One subsystem of Aliivibrio_sp_A16_bc60_testmultiplegenomes (TheMEMOLab/SalmonMicrobialGenomeAtlas_SMGA), a genome-scale metabolic model of an organism or community that the file does not name: 3 reactions and 3 genes.

1. Cytochrome c peroxidase, EC 1.11.1.5
   2 Ferrocytochrome C + Hydrogen peroxide + 2 H+ → 2 Ferricytochrome c + 2 H2O  (cytosol)
   Genes: Aliivibrio_sp._A16_bc60__testmultiplegenomes.RAST.CDS.2772

2. Inorganic Diphosphatase, EC 3.6.1.1
   H2O + Diphosphate → H+ + 2 phosphate  (cytosol)
   Genes: Aliivibrio_sp._A16_bc60__testmultiplegenomes.RAST.CDS.3586

3. Inorganic Triphosphatase, EC 3.6.1.25
   H2O + triphosphate(5-) → H+ + phosphate + Diphosphate  (cytosol)
   Genes: Aliivibrio_sp._A16_bc60__testmultiplegenomes.RAST.CDS.275

Genes: Aliivibrio_sp._A16_bc60__testmultiplegenomes.RAST.CDS.2772, Aliivibrio_sp._A16_bc60__testmultiplegenomes.RAST.CDS.3586, Aliivibrio_sp._A16_bc60__testmultiplegenomes.RAST.CDS.275

Subsystem: Oxidative phosphorylation